One subsystem of AGORA2 Escherichia coli 2865200, a genome-scale metabolic model of Escherichia coli 2865200, version 2.01: 18 reactions and 10 genes.

1. Hydrolysis of L-alanyl-L-aspartate, EC 3.4.11.23
   L-alanyl-L-aspartate + Water <-> L-alanine + L-aspartate  (cytosol)
   Genes: (WP_001018194.1 or EC2865200_RS23780) or EC2865200_RS03175 or EC2865200_RS12330 or EC2865200_RS19300 or EC2865200_RS23315 or EC2865200_RS20095 or (EC2865200_RS11690 or WP_000133582.1) or (EC2865200_RS02445 or EC2865200_RS20095)

2. Hydrolysis of L-alanyl-L-glutamine, EC 3.4.11.23
   L-alanyl-L-glutamine + Water <-> L-alanine + L-glutamine  (cytosol)
   Genes: (WP_001018194.1 or EC2865200_RS23780) or EC2865200_RS03175 or EC2865200_RS12330 or EC2865200_RS19300 or EC2865200_RS23315 or EC2865200_RS20095 or (EC2865200_RS11690 or WP_000133582.1) or (EC2865200_RS20095 or EC2865200_RS02445)

3. Hydrolysis of L-alanyl-L-glutamate, EC 3.4.11.23
   L-alanyl-L-glutamate + Water <-> L-alanine + L-glutamate  (cytosol)
   Genes: (EC2865200_RS23780 or WP_001018194.1) or EC2865200_RS03175 or EC2865200_RS12330 or EC2865200_RS19300 or EC2865200_RS23315 or EC2865200_RS20095 or (WP_000133582.1 or EC2865200_RS11690) or (EC2865200_RS20095 or EC2865200_RS02445)

4. Hydrolysis of L-alanylglycine, EC 3.4.11.23
   L-alanylglycine + Water <-> L-alanine + Glycine  (cytosol)
   Genes: (EC2865200_RS23780 or WP_001018194.1) or EC2865200_RS03175 or EC2865200_RS12330 or EC2865200_RS19300 or EC2865200_RS23315 or EC2865200_RS20095 or (EC2865200_RS11690 or WP_000133582.1) or (EC2865200_RS20095 or EC2865200_RS02445)

5. Hydrolysis of L-alanyl-L-histidine, EC 3.4.11.23
   L-alanyl-L-histidine + Water <-> L-alanine + L-histidine  (cytosol)
   Genes: (EC2865200_RS23780 or WP_001018194.1) or EC2865200_RS03175 or EC2865200_RS12330 or EC2865200_RS19300 or EC2865200_RS23315 or EC2865200_RS20095 or (EC2865200_RS11690 or WP_000133582.1) or (EC2865200_RS02445 or EC2865200_RS20095)

6. Hydrolysis of L-alanyl-L-leucine, EC 3.4.11.23
   L-alanyl-L-leucine + Water <-> L-alanine + L-leucine  (cytosol)
   Genes: (EC2865200_RS23780 or WP_001018194.1) or EC2865200_RS03175 or EC2865200_RS12330 or EC2865200_RS19300 or EC2865200_RS23315 or EC2865200_RS20095 or (WP_000133582.1 or EC2865200_RS11690) or (EC2865200_RS20095 or EC2865200_RS02445)

7. Hydrolysis of L-alanyl-L-threonine, EC 3.4.11.23
   L-alanyl-L-threonine + Water <-> L-alanine + L-threonine  (cytosol)
   Genes: (WP_001018194.1 or EC2865200_RS23780) or EC2865200_RS03175 or EC2865200_RS12330 or EC2865200_RS19300 or EC2865200_RS23315 or EC2865200_RS20095 or (WP_000133582.1 or EC2865200_RS11690) or (EC2865200_RS20095 or EC2865200_RS02445)

8. Hydrolysis of L-methionyl-L-alanine, EC 3.4.11.23
   Water + L-methionyl-L-alanine <-> L-alanine + L-methionine  (cytosol)
   Genes: (EC2865200_RS23780 or WP_001018194.1) or EC2865200_RS03175 or EC2865200_RS12330 or EC2865200_RS19300 or EC2865200_RS23315 or EC2865200_RS20095 or (EC2865200_RS11690 or WP_000133582.1) or (EC2865200_RS02445 or EC2865200_RS20095)

9. Hydrolysis of Glycyl-L-methionine, EC 3.4.11.23
   Glycyl-L-methionine + Water <-> Glycine + L-methionine  (cytosol)
   Genes: (EC2865200_RS23780 or WP_001018194.1) or EC2865200_RS03175 or EC2865200_RS12330 or EC2865200_RS19300 or EC2865200_RS23315 or EC2865200_RS20095 or (WP_000133582.1 or EC2865200_RS11690) or (EC2865200_RS20095 or EC2865200_RS02445)

10. Hydrolysis of Glycyl-L-asparagine, EC 3.4.11.23
   Glycyl-L-asparagine + Water <-> L-asparagine + Glycine  (cytosol)
   Genes: (WP_001018194.1 or EC2865200_RS23780) or EC2865200_RS03175 or EC2865200_RS12330 or EC2865200_RS19300 or EC2865200_RS23315 or EC2865200_RS20095 or (WP_000133582.1 or EC2865200_RS11690) or (EC2865200_RS02445 or EC2865200_RS20095)

11. Hydrolysis of Glycyl-L-aspartate, EC 3.4.11.23
   Glycyl-L-aspartate + Water <-> L-aspartate + Glycine  (cytosol)
   Genes: (EC2865200_RS23780 or WP_001018194.1) or EC2865200_RS03175 or EC2865200_RS12330 or EC2865200_RS19300 or EC2865200_RS23315 or EC2865200_RS20095 or (EC2865200_RS11690 or WP_000133582.1) or (EC2865200_RS02445 or EC2865200_RS20095)

12. Hydrolysis of Glycyl-L-glutamine, EC 3.4.11.23
   Glycyl-L-glutamine + Water <-> L-glutamine + Glycine  (cytosol)
   Genes: (WP_001018194.1 or EC2865200_RS23780) or EC2865200_RS03175 or EC2865200_RS12330 or EC2865200_RS19300 or EC2865200_RS23315 or EC2865200_RS20095 or (WP_000133582.1 or EC2865200_RS11690) or (EC2865200_RS20095 or EC2865200_RS02445)

13. Hydrolysis of Glycyl-L-glutamate, EC 3.4.11.23
   Glycyl-L-glutamate + Water <-> L-glutamate + Glycine  (cytosol)
   Genes: (EC2865200_RS23780 or WP_001018194.1) or EC2865200_RS03175 or EC2865200_RS12330 or EC2865200_RS19300 or EC2865200_RS23315 or EC2865200_RS20095 or (EC2865200_RS11690 or WP_000133582.1) or (EC2865200_RS02445 or EC2865200_RS20095)

14. Hydrolysis of Glycylleucine, EC 3.4.11.2
   Glycylleucine + Water <-> Glycine + L-leucine  (cytosol)
   Genes: (WP_001018194.1 or EC2865200_RS23780) or EC2865200_RS03175 or EC2865200_RS12330 or EC2865200_RS19300 or EC2865200_RS23315 or EC2865200_RS20095 or (WP_000133582.1 or EC2865200_RS11690) or (EC2865200_RS20095 or EC2865200_RS02445)

15. Hydrolysis of Glycylphenylalanine, EC 3.4.11.2
   Glycylphenylalanine + Water <-> Glycine + L-phenylalanine  (cytosol)
   Genes: (EC2865200_RS23780 or WP_001018194.1) or EC2865200_RS03175 or EC2865200_RS12330 or EC2865200_RS19300 or EC2865200_RS23315 or EC2865200_RS20095 or (EC2865200_RS11690 or WP_000133582.1) or (EC2865200_RS20095 or EC2865200_RS02445)

16. Hydrolysis of Prolylglycine, EC 3.4.13.18
   Glycylproline + Water <-> Glycine + L-proline  (cytosol)
   Genes: (WP_001018194.1 or EC2865200_RS23780) or EC2865200_RS03175 or EC2865200_RS12330 or EC2865200_RS19300 or EC2865200_RS23315 or EC2865200_RS20095 or (EC2865200_RS11690 or WP_000133582.1) or (EC2865200_RS20095 or EC2865200_RS02445)

17. Hydrolysis of Glycyl-L-tyrosine, EC 3.4.11.23
   Glycyl-L-tyrosine + Water <-> Glycine + L-tyrosine  (cytosol)
   Genes: (EC2865200_RS23780 or WP_001018194.1) or EC2865200_RS03175 or EC2865200_RS12330 or EC2865200_RS19300 or EC2865200_RS23315 or EC2865200_RS20095 or (EC2865200_RS11690 or WP_000133582.1) or (EC2865200_RS02445 or EC2865200_RS20095)

18. Gly-Cys aminopeptidase
   Gly-Cys + Water -> L-cysteine + Glycine  (cytosol)
   Genes: (EC2865200_RS23780 or WP_001018194.1) or EC2865200_RS03175 or EC2865200_RS12330 or EC2865200_RS19300 or EC2865200_RS23315 or EC2865200_RS20095 or (WP_000133582.1 or EC2865200_RS11690) or (EC2865200_RS20095 or EC2865200_RS02445)

Genes: WP_001018194.1, EC2865200_RS23780, EC2865200_RS03175, EC2865200_RS12330, EC2865200_RS19300, EC2865200_RS23315, EC2865200_RS20095, EC2865200_RS11690, WP_000133582.1, EC2865200_RS02445

Subsystem: Peptide metabolism